One subsystem of pseudomodel (karthik1290/Metrec), a genome-scale metabolic model of Pseudomonas aeruginosa PAO1: 7 reactions.

1. acyl-CoA dehydrogenase (butanoyl-CoA), EC 1.3.99.2
   H+ + NADH + trans-But-2-enoyl-CoA <-> NAD+ + Butanoyl-CoA  (cytoplasm or cytosol)

2. fatty acid oxidation (Butanoyl-CoA )
   H2O + NAD+ + Butanoyl-CoA + FAD -> H+ + NADH + Acetoacetyl-CoA + FADH2  (cytoplasm or cytosol)

3. Diamine oxidase, EC 1.4.3.6
   O2 + 1,5-Diaminopentane -> H+ + Hydrogen peroxide + Ammonium + I-piperideine  (cytoplasm or cytosol)

4. delta-aminovalerate synthesis
   2 H2O + I-piperideine -> delta-aminovalerate  (cytoplasm or cytosol)

5. delta-aminovalerate aminotransferase, EC 2.6.1.48
   2-Oxoglutarate + delta-aminovalerate -> 2 H+ + L-Glutamate + glutarate semialdehyde  (cytoplasm or cytosol)

6. glutarate-semialdehyde dehydrogenase, EC 1.2.1.20
   H2O + NAD+ + glutarate semialdehyde -> 2 H+ + NADH + Glutarate  (cytoplasm or cytosol)

7. glutaryl-coa synthetase, EC 6.2.1.6
   CoA + ATP + Glutarate -> ADP + Phosphate + Glutaryl-CoA  (cytoplasm or cytosol)

Subsystem: Lysine Catabolism